P2_A1 (Mvgnu/glyclact): Transport, Outer Membrane Porin (part 2 of 3)
Organism: an organism or community that the file does not name
280 reactions and 17 genes.
The model file names no subsystems; reactions are grouped by the subsystem or pathway that their identifiers have in BiGG, VMH, KEGG or MetaCyc, so a group may be only a fragment of its pathway.

95. D-lactate transport via diffusion (extracellular to periplasm) (D_LACtex)
   D-Lactate [extracellular space] <-> D-Lactate [periplasm]
   Genes: JBDKMCIM_00005 or JBDKMCIM_00372 or JBDKMCIM_00490 or JBDKMCIM_00663 or JBDKMCIM_01780 or JBDKMCIM_04575
   MetaNetX MNXR97840

96. Ethanolamine transport via diffusion (extracellular) (ETHAtex)
   Ethanolamine [extracellular space] <-> Ethanolamine [periplasm]
   Genes: JBDKMCIM_00005 or JBDKMCIM_00372 or JBDKMCIM_00490 or JBDKMCIM_00663 or JBDKMCIM_01780 or JBDKMCIM_04575
   Rhea 32747, 32748; MetaNetX MNXR97974

97. Ethanesulfonate transport via diffusion (extracellular to periplasm) (ETHSO3tex)
   Ethanesulfonate [extracellular space] <-> Ethanesulfonate [periplasm]
   Genes: JBDKMCIM_00005 or JBDKMCIM_00372 or JBDKMCIM_00490 or JBDKMCIM_00663 or JBDKMCIM_00718 or JBDKMCIM_01780 or JBDKMCIM_04445 or JBDKMCIM_04575
   MetaNetX MNXR97978

98. Ethanol transport via diffusion (extracellular to periplasm) (ETOHtex)
   Ethanol [extracellular space] <-> Ethanol [periplasm]
   Genes: JBDKMCIM_00005 or JBDKMCIM_00372 or JBDKMCIM_00490 or JBDKMCIM_00663 or JBDKMCIM_00718 or JBDKMCIM_01780 or JBDKMCIM_04445 or JBDKMCIM_04575
   Rhea 35267, 35268; MetaNetX MNXR97980

99. Fructose 6-phosphate transport via diffusion (extracellular to periplasm) (F6Ptex)
   D-Fructose 6-phosphate [extracellular space] <-> D-Fructose 6-phosphate [periplasm]
   Genes: JBDKMCIM_00005 or JBDKMCIM_00372 or JBDKMCIM_00490 or JBDKMCIM_00663 or JBDKMCIM_01780 or JBDKMCIM_04575
   MetaNetX MNXR99076

100. Formaldehyde transport via diffusion (extracellular to periplasm) (FALDtex)
   Formaldehyde [extracellular space] <-> Formaldehyde [periplasm]
   Genes: JBDKMCIM_00005 or JBDKMCIM_00372 or JBDKMCIM_00490 or JBDKMCIM_00663 or JBDKMCIM_01780 or JBDKMCIM_04575
   MetaNetX MNXR99238

101. Iron (II) transport via diffusion (extracellular to periplasm) (FE2tex)
   Fe2+ [extracellular space] <-> Fe2+ [periplasm]
   Genes: JBDKMCIM_00005 or JBDKMCIM_00372 or JBDKMCIM_00490 or JBDKMCIM_00663 or JBDKMCIM_00718 or JBDKMCIM_01780 or JBDKMCIM_02039 or JBDKMCIM_04445 or JBDKMCIM_04575
   Rhea 28486, 28487; MetaNetX MNXR99505

102. Iron (III) transport via diffusion (extracellular to periplasm) (FE3tex)
   Iron (Fe3+) [extracellular space] <-> Iron (Fe3+) [periplasm]
   Genes: JBDKMCIM_00005 or JBDKMCIM_00372 or JBDKMCIM_00490 or JBDKMCIM_00663 or JBDKMCIM_00718 or JBDKMCIM_01780 or JBDKMCIM_04445 or JBDKMCIM_04575
   Rhea 34971, 34972; MetaNetX MNXR99522

103. Formate transport via diffusion (extracellular to periplasm) (FORtex)
   Formate [extracellular space] <-> Formate [periplasm]
   Genes: JBDKMCIM_00005 or JBDKMCIM_00372 or JBDKMCIM_00490 or JBDKMCIM_00663 or JBDKMCIM_00718 or JBDKMCIM_01780 or JBDKMCIM_04445 or JBDKMCIM_04575
   Rhea 29679, 29680; MetaNetX MNXR99620

104. Fructoselysine transporter via diffusion (extracellular) (FRULYStex)
   Fructoselysine [extracellular space] <-> Fructoselysine [periplasm]
   Genes: JBDKMCIM_00005 or JBDKMCIM_00372 or JBDKMCIM_00490 or JBDKMCIM_00663 or JBDKMCIM_01780 or JBDKMCIM_04575
   Rhea 28454, 28455; MetaNetX MNXR99657

105. D-fructuronate transport via diffusion (extracellular) (FRUURtex)
   D-Fructuronate [extracellular space] <-> D-Fructuronate [periplasm]
   Genes: JBDKMCIM_00005 or JBDKMCIM_00372 or JBDKMCIM_00490 or JBDKMCIM_00663 or JBDKMCIM_01780 or JBDKMCIM_04575
   MetaNetX MNXR99659

106. D-fructose transport via diffusion (extracellular to periplasm) (FRUtex)
   D-Fructose [extracellular space] <-> D-Fructose [periplasm]
   Genes: JBDKMCIM_00005 or JBDKMCIM_00372 or JBDKMCIM_00490 or JBDKMCIM_00663 or JBDKMCIM_01780 or JBDKMCIM_04575
   MetaNetX MNXR99663

107. L-fucose transport via diffusion (extracellular to periplasm) (FUCtex)
   L-Fucose [extracellular space] <-> L-Fucose [periplasm]
   Genes: JBDKMCIM_00005 or JBDKMCIM_00372 or JBDKMCIM_00490 or JBDKMCIM_00663 or JBDKMCIM_01780 or JBDKMCIM_04575
   MetaNetX MNXR99704

108. Fumarate transport via diffusion (extracellular to periplasm) (FUMtex)
   Fumarate [extracellular space] <-> Fumarate [periplasm]
   Genes: JBDKMCIM_00005 or JBDKMCIM_00372 or JBDKMCIM_00490 or JBDKMCIM_00663 or JBDKMCIM_01780 or JBDKMCIM_04575
   MetaNetX MNXR99715

109. Fusidic acid transport via diffusion (extracellular to periplasm) (FUSAtex)
   Fusidic acid [extracellular space] <-> Fusidic acid [periplasm]
   Genes: JBDKMCIM_00372 or JBDKMCIM_00663 or JBDKMCIM_01780
   Rhea 35103, 35104; MetaNetX MNXR99717

110. D-glucose 1-phosphate transport via diffusion (G1Ptex)
   D-Glucose 1-phosphate [extracellular space] <-> D-Glucose 1-phosphate [periplasm]
   Genes: JBDKMCIM_00005 or JBDKMCIM_00372 or JBDKMCIM_00490 or JBDKMCIM_00663 or JBDKMCIM_01780 or JBDKMCIM_04575
   MetaNetX MNXR99849

111. Glycero-3-phosphocholine transport via diffusion (extracellular to periplasm) (G3PCtex)
   Sn-Glycero-3-phosphocholine [extracellular space] <-> Sn-Glycero-3-phosphocholine [periplasm]
   Genes: JBDKMCIM_00005 or JBDKMCIM_00372 or JBDKMCIM_00490 or JBDKMCIM_00663 or JBDKMCIM_01780 or JBDKMCIM_04575
   Rhea 32911, 32912; MetaNetX MNXR99874

112. Glycero-3-phosphoethanolamine transport via diffusion (extracellular to periplasm) (G3PEtex)
   Sn-Glycero-3-phosphoethanolamine [extracellular space] <-> Sn-Glycero-3-phosphoethanolamine [periplasm]
   Genes: JBDKMCIM_00005 or JBDKMCIM_00372 or JBDKMCIM_00490 or JBDKMCIM_00663 or JBDKMCIM_01780 or JBDKMCIM_04575
   MetaNetX MNXR99884

113. Glycerophoglycerol transport via diffusion (extracellular to periplasm) (G3PGtex)
   Glycerophosphoglycerol [extracellular space] <-> Glycerophosphoglycerol [periplasm]
   Genes: JBDKMCIM_00005 or JBDKMCIM_00372 or JBDKMCIM_00490 or JBDKMCIM_00663 or JBDKMCIM_01780 or JBDKMCIM_04575
   MetaNetX MNXR99886

114. Glycero-3-phospho-1-inositol transport via diffusion (extracellular to periplasm) (G3PItex)
   Sn-Glycero-3-phospho-1-inositol [extracellular space] <-> Sn-Glycero-3-phospho-1-inositol [periplasm]
   Genes: JBDKMCIM_00005 or JBDKMCIM_00372 or JBDKMCIM_00490 or JBDKMCIM_00663 or JBDKMCIM_01780 or JBDKMCIM_04575
   Rhea 32915, 32916; MetaNetX MNXR99888

115. Glycerophosphserine transport via diffusion (extracellular to periplasm) (G3PStex)
   Glycerophosphoserine [extracellular space] <-> Glycerophosphoserine [periplasm]
   Genes: JBDKMCIM_00005 or JBDKMCIM_00372 or JBDKMCIM_00490 or JBDKMCIM_00663 or JBDKMCIM_01780 or JBDKMCIM_04575
   MetaNetX MNXR99893

116. Glucose 6-phosphate transport via diffusion (extracellular to periplasm) (G6Ptex)
   D-Glucose 6-phosphate [extracellular space] <-> D-Glucose 6-phosphate [periplasm]
   Genes: JBDKMCIM_00005 or JBDKMCIM_00372 or JBDKMCIM_00490 or JBDKMCIM_00663 or JBDKMCIM_01780 or JBDKMCIM_04575
   MetaNetX MNXR99915

117. D-galactose 1-phosphate transport via diffusion (extracellular to periplasm) (GAL1Ptex)
   Alpha-D-Galactose 1-phosphate [extracellular space] <-> Alpha-D-Galactose 1-phosphate [periplasm]
   Genes: JBDKMCIM_00005 or JBDKMCIM_00372 or JBDKMCIM_00490 or JBDKMCIM_00663 or JBDKMCIM_01780 or JBDKMCIM_04575
   MetaNetX MNXR99923

118. D Galactosamine transport transport via diffusion extracellular to periplasm (GALAMtex)
   D Galactosamine C6H13NO5 [extracellular space] <-> D Galactosamine C6H13NO5 [periplasm]
   Genes: JBDKMCIM_00372 or JBDKMCIM_00663 or JBDKMCIM_01780
   MetaNetX MNXR99933

119. Beta D-galactose transport via diffusion (extracellular to periplasm) (GALBDtex)
   Beta D-Galactose [extracellular space] <-> Beta D-Galactose [periplasm]
   Genes: JBDKMCIM_00005 or JBDKMCIM_00372 or JBDKMCIM_00490 or JBDKMCIM_00663 or JBDKMCIM_01780 or JBDKMCIM_04575
   MetaNetX MNXR99953

120. L-galactonate transport via diffusion (extracellular to periplasm) (GALCTNLtex)
   L-Galactonate [extracellular space] <-> L-Galactonate [periplasm]
   Genes: JBDKMCIM_00005 or JBDKMCIM_00372 or JBDKMCIM_00490 or JBDKMCIM_00663 or JBDKMCIM_01780 or JBDKMCIM_04575
   MetaNetX MNXR99959

121. D-galactonate transport via diffusion (extracellular to periplasm) (GALCTNtex)
   D-Galactonate [extracellular space] <-> D-Galactonate [periplasm]
   Genes: JBDKMCIM_00005 or JBDKMCIM_00372 or JBDKMCIM_00490 or JBDKMCIM_00663 or JBDKMCIM_01780 or JBDKMCIM_04575
   MetaNetX MNXR99961

122. D-galactarte transport via diffusion (extracellular to periplasm) (GALCTtex)
   D-Galactarate [extracellular space] <-> D-Galactarate [periplasm]
   Genes: JBDKMCIM_00005 or JBDKMCIM_00372 or JBDKMCIM_00490 or JBDKMCIM_00663 or JBDKMCIM_01780 or JBDKMCIM_04575
   Rhea 28478, 28479; MetaNetX MNXR99963

123. Galactitol transport via diffusion (extracellular to periplasm) (GALTtex)
   Galactitol [extracellular space] <-> Galactitol [periplasm]
   Genes: JBDKMCIM_00005 or JBDKMCIM_00372 or JBDKMCIM_00490 or JBDKMCIM_00663 or JBDKMCIM_01780 or JBDKMCIM_04575
   Rhea 33143, 33144; MetaNetX MNXR100019

124. D-galacturonate transport via diffusion (extracellular to periplasm) (GALURtex)
   D-Galacturonate [extracellular space] <-> D-Galacturonate [periplasm]
   Genes: JBDKMCIM_00005 or JBDKMCIM_00372 or JBDKMCIM_00490 or JBDKMCIM_00663 or JBDKMCIM_00718 or JBDKMCIM_01780 or JBDKMCIM_04445 or JBDKMCIM_04575
   MetaNetX MNXR100021

125. D-galactose transport via diffusion (extracellular to periplasm) (GALtex)
   D-Galactose [extracellular space] <-> D-Galactose [periplasm]
   Genes: JBDKMCIM_00005 or JBDKMCIM_00372 or JBDKMCIM_00490 or JBDKMCIM_00663 or JBDKMCIM_01780 or JBDKMCIM_04575
   Rhea 34915, 34916; MetaNetX MNXR100025

126. D-glucosamine 6-phosphate transport via diffusion (extracellular to periplasm) (GAMAN6Ptex)
   D-Glucosamine 6-phosphate [extracellular space] <-> D-Glucosamine 6-phosphate [periplasm]
   Genes: JBDKMCIM_00005 or JBDKMCIM_00372 or JBDKMCIM_00490 or JBDKMCIM_00663 or JBDKMCIM_01780 or JBDKMCIM_04575
   MetaNetX MNXR100031

127. D-glucosamine transport via diffusion (extracellular to periplasm) (GAMtex)
   D-Glucosamine [extracellular space] <-> D-Glucosamine [periplasm]
   Genes: JBDKMCIM_00005 or JBDKMCIM_00372 or JBDKMCIM_00490 or JBDKMCIM_00663 or JBDKMCIM_01780 or JBDKMCIM_04575
   MetaNetX MNXR100035

128. Gamma-butyrobetaine transport via diffusion (extracellular to periplasm) (GBBTNtex)
   Gamma-butyrobetaine [extracellular space] <-> Gamma-butyrobetaine [periplasm]
   Genes: JBDKMCIM_00372 or JBDKMCIM_00490 or JBDKMCIM_00663 or JBDKMCIM_01780 or JBDKMCIM_04575
   Rhea 32835, 32836; MetaNetX MNXR100053

129. GDP transport via diffusion (extracellular to periplasm) (GDPtex)
   GDP [extracellular space] <-> GDP [periplasm]
   Genes: JBDKMCIM_00005 or JBDKMCIM_00372 or JBDKMCIM_00490 or JBDKMCIM_00663 or JBDKMCIM_01780 or JBDKMCIM_04575
   MetaNetX MNXR100096

130. D-gluconate transport via diffusion (extracellular to periplasm) (GLCNtex)
   D-Gluconate [extracellular space] <-> D-Gluconate [periplasm]
   Genes: JBDKMCIM_00005 or JBDKMCIM_00372 or JBDKMCIM_00490 or JBDKMCIM_00663 or JBDKMCIM_01780 or JBDKMCIM_04575
   MetaNetX MNXR100210

131. D-glucarate transport via diffusion (extracellular to periplasm) (GLCRtex)
   D-Glucarate [extracellular space] <-> D-Glucarate [periplasm]
   Genes: JBDKMCIM_00005 or JBDKMCIM_00372 or JBDKMCIM_00490 or JBDKMCIM_00663 or JBDKMCIM_01780 or JBDKMCIM_04575
   Rhea 28474, 28475; MetaNetX MNXR100222

132. D-glucuronate 1-phosphate transport via diffusion (extracellular to periplasm) (GLCUR1Ptex)
   D-Glucuronate 1-phosphate [extracellular space] <-> D-Glucuronate 1-phosphate [periplasm]
   Genes: JBDKMCIM_00005 or JBDKMCIM_00372 or JBDKMCIM_00490 or JBDKMCIM_00663 or JBDKMCIM_01780 or JBDKMCIM_04575
   MetaNetX MNXR100231

133. D-glucuronat transport via diffusion (extracellular to periplasm) (GLCURtex)
   D-Glucuronate [extracellular space] <-> D-Glucuronate [periplasm]
   Genes: JBDKMCIM_00005 or JBDKMCIM_00372 or JBDKMCIM_00490 or JBDKMCIM_00663 or JBDKMCIM_00718 or JBDKMCIM_01780 or JBDKMCIM_04445 or JBDKMCIM_04575
   MetaNetX MNXR100235

134. Glucose transport via diffusion (extracellular to periplasm) (GLCtex)
   D-Glucose [extracellular space] <-> D-Glucose [periplasm]
   Genes: JBDKMCIM_00372 or JBDKMCIM_00663 or JBDKMCIM_01780
   MetaNetX MNXR100188

135. L-glutamine transport via diffusion (extracellular to periplasm) (GLNtex)
   L-Glutamine [extracellular space] <-> L-Glutamine [periplasm]
   Genes: JBDKMCIM_00005 or JBDKMCIM_00372 or JBDKMCIM_00490 or JBDKMCIM_00663 or JBDKMCIM_01780 or JBDKMCIM_04575
   MetaNetX MNXR100259

136. L-glutamate transport via diffusion (extracellular to periplasm) (GLUtex)
   L-Glutamate [extracellular space] <-> L-Glutamate [periplasm]
   Genes: JBDKMCIM_00005 or JBDKMCIM_00372 or JBDKMCIM_00490 or JBDKMCIM_00663 or JBDKMCIM_01780 or JBDKMCIM_04575
   MetaNetX MNXR100301

137. Glyceraldehyde transport via diffusion (extracellular to periplasm) (GLYALDtex)
   D-Glyceraldehyde [extracellular space] <-> D-Glyceraldehyde [periplasm]
   Genes: JBDKMCIM_00005 or JBDKMCIM_00372 or JBDKMCIM_00490 or JBDKMCIM_00663 or JBDKMCIM_01780 or JBDKMCIM_04575
   MetaNetX MNXR100311

138. Glycine betaine transport via diffusion (extracellular to periplasm) (GLYBtex)
   Glycine betaine [extracellular space] <-> Glycine betaine [periplasm]
   Genes: JBDKMCIM_00005 or JBDKMCIM_00372 or JBDKMCIM_00490 or JBDKMCIM_00663 or JBDKMCIM_01780
   Rhea 28943, 28944; MetaNetX MNXR100317

139. Glycerol-2-phosphate transport via diffusion (extracellular to periplasm) (GLYC2Ptex)
   Glycerol 2-phosphate [extracellular space] <-> Glycerol 2-phosphate [periplasm]
   Genes: JBDKMCIM_00005 or JBDKMCIM_00372 or JBDKMCIM_00490 or JBDKMCIM_00663 or JBDKMCIM_01780 or JBDKMCIM_04575
   MetaNetX MNXR100319

140. Glycerol-3-phosphate transport via diffusion (extracellular to periplasm) (GLYC3Ptex)
   Glycerol 3-phosphate [extracellular space] <-> Glycerol 3-phosphate [periplasm]
   Genes: JBDKMCIM_00005 or JBDKMCIM_00372 or JBDKMCIM_00490 or JBDKMCIM_00663 or JBDKMCIM_01780 or JBDKMCIM_04575
   Rhea 34967, 34968; MetaNetX MNXR100308

141. D-glycerate transport via diffusion (extracellular to periplasm) (GLYCAtex)
   (R)-Glycerate [extracellular space] <-> (R)-Glycerate [periplasm]
   Genes: JBDKMCIM_00005 or JBDKMCIM_00372 or JBDKMCIM_00490 or JBDKMCIM_00663 or JBDKMCIM_01780 or JBDKMCIM_04575
   MetaNetX MNXR100323

142. Glycolate transport via diffusion (extracellular to periplasm) (GLYCLTtex)
   Glycolate [extracellular space] <-> Glycolate [periplasm]
   Genes: JBDKMCIM_00005 or JBDKMCIM_00372 or JBDKMCIM_00490 or JBDKMCIM_00663 or JBDKMCIM_01780 or JBDKMCIM_04575
   Rhea 29447, 29448; MetaNetX MNXR100333

143. Glycerol transport via diffusion (extracellular to periplasm) (GLYCtex)
   Glycerol [extracellular space] <-> Glycerol [periplasm]
   Genes: JBDKMCIM_00005 or JBDKMCIM_00372 or JBDKMCIM_00490 or JBDKMCIM_00663 or JBDKMCIM_00718 or JBDKMCIM_01780 or JBDKMCIM_04445 or JBDKMCIM_04575
   Rhea 29675, 29676; MetaNetX MNXR100343

144. Glycine transport via diffusion (extracellular to periplasm) (GLYtex)
   Glycine [extracellular space] <-> Glycine [periplasm]
   Genes: JBDKMCIM_00005 or JBDKMCIM_00372 or JBDKMCIM_00490 or JBDKMCIM_00663 or JBDKMCIM_01780 or JBDKMCIM_04575
   MetaNetX MNXR100371

145. GMP transport via diffusion (extracellular to periplasm) (GMPtex)
   GMP [extracellular space] <-> GMP [periplasm]
   Genes: JBDKMCIM_00005 or JBDKMCIM_00372 or JBDKMCIM_00490 or JBDKMCIM_00663 or JBDKMCIM_01780 or JBDKMCIM_04575
   MetaNetX MNXR100386

146. Guanosine transport via diffusion (extracellular to periplasm) (GSNtex)
   Guanosine [extracellular space] <-> Guanosine [periplasm]
   Genes: JBDKMCIM_00005 or JBDKMCIM_00372 or JBDKMCIM_00490 or JBDKMCIM_00663 or JBDKMCIM_01780 or JBDKMCIM_04575
   MetaNetX MNXR100433

147. Glutathione transport via diffusion (extracellular to periplasm) (GTHRDtex)
   Reduced glutathione [extracellular space] <-> Reduced glutathione [periplasm]
   Genes: JBDKMCIM_00005 or JBDKMCIM_00372 or JBDKMCIM_00490 or JBDKMCIM_00663 or JBDKMCIM_01780 or JBDKMCIM_04575
   MetaNetX MNXR100449

148. GTP transport via diffusion (extracellular to periplasm) (GTPtex)
   GTP [extracellular space] <-> GTP [periplasm]
   Genes: JBDKMCIM_00005 or JBDKMCIM_00372 or JBDKMCIM_00490 or JBDKMCIM_00663 or JBDKMCIM_01780 or JBDKMCIM_04575
   MetaNetX MNXR100462

149. Hydrogen peroxide transport via diffusion (external) (H2O2tex)
   Hydrogen peroxide [extracellular space] <-> Hydrogen peroxide [periplasm]
   Genes: JBDKMCIM_00005 or JBDKMCIM_00372 or JBDKMCIM_00490 or JBDKMCIM_00663 or JBDKMCIM_01780 or JBDKMCIM_04575 (can also be spontaneous)
   MetaNetX MNXR98640

150. H2O transport via diffusion (extracellular to periplasm) (H2Otex)
   H2O [extracellular space] <-> H2O [periplasm]
   Genes: JBDKMCIM_00005 or JBDKMCIM_00372 or JBDKMCIM_00490 or JBDKMCIM_00663 or JBDKMCIM_00718 or JBDKMCIM_01566 or JBDKMCIM_01640 or JBDKMCIM_01780 or JBDKMCIM_02952 or JBDKMCIM_03503 or JBDKMCIM_04445 or JBDKMCIM_04575 (can also be spontaneous)
   Rhea 29667, 29668; MetaNetX MNXR98641

151. H2s transport via diffusion (extracellular to periplasm) (H2Stex)
   Hydrogen sulfide [extracellular space] <-> Hydrogen sulfide [periplasm]
   Genes: JBDKMCIM_00005 or JBDKMCIM_00372 or JBDKMCIM_00490 or JBDKMCIM_00663 or JBDKMCIM_01780 or JBDKMCIM_04575
   MetaNetX MNXR100494

152. Hydrogen transport via diffusion (extracellular to periplasm) (H2tex)
   Hydrogen [extracellular space] <-> Hydrogen [periplasm]
   Genes: JBDKMCIM_00005 or JBDKMCIM_00372 or JBDKMCIM_00490 or JBDKMCIM_00663 or JBDKMCIM_00718 or JBDKMCIM_01780 or JBDKMCIM_04445 or JBDKMCIM_04575
   MetaNetX MNXR100495

153. 3-hydroxycinnamic acid transport via diffusion (extracellular to periplasm) (HCINNMtex)
   3-hydroxycinnamic acid [extracellular space] <-> 3-hydroxycinnamic acid [periplasm]
   Genes: JBDKMCIM_00005 or JBDKMCIM_00372 or JBDKMCIM_00490 or JBDKMCIM_00663 or JBDKMCIM_01780 or JBDKMCIM_04575
   MetaNetX MNXR100571

154. Mercury (Hg+2) transport via diffusion (extracellular to periplasm) (HG2tex)
   Mercury charged 2 [extracellular space] <-> Mercury charged 2 [periplasm]
   Genes: JBDKMCIM_00005 or JBDKMCIM_00372 or JBDKMCIM_00490 or JBDKMCIM_00663 or JBDKMCIM_01780 or JBDKMCIM_04575
   Rhea 32815, 32816; MetaNetX MNXR100625

155. L-histidine transport via diffusion (extracellular to periplasm) (HIStex)
   L-Histidine [extracellular space] <-> L-Histidine [periplasm]
   Genes: JBDKMCIM_00005 or JBDKMCIM_00372 or JBDKMCIM_00490 or JBDKMCIM_00663 or JBDKMCIM_01780 or JBDKMCIM_04575
   MetaNetX MNXR100649

156. L-homoserine transport via diffusion (extracellular to periplasm) (HOMtex)
   L-Homoserine [extracellular space] <-> L-Homoserine [periplasm]
   Genes: JBDKMCIM_00005 or JBDKMCIM_00372 or JBDKMCIM_00490 or JBDKMCIM_00663 or JBDKMCIM_01780 or JBDKMCIM_04575
   MetaNetX MNXR100678

157. 3-(3-hydroxyphenyl)propionate transport via diffusion (extracellular to periplasm) (HPPPNtex)
   3-(3-hydroxy-phenyl)propionate [extracellular space] <-> 3-(3-hydroxy-phenyl)propionate [periplasm]
   Genes: JBDKMCIM_00005 or JBDKMCIM_00372 or JBDKMCIM_00490 or JBDKMCIM_00663 or JBDKMCIM_01780 or JBDKMCIM_04575
   MetaNetX MNXR100697

158. Hexanoate transport via diffusion (extracellular to periplasm) (HXAtex)
   Hexanoate (n-C6:0) [extracellular space] <-> Hexanoate (n-C6:0) [periplasm]
   Genes: JBDKMCIM_00005 or JBDKMCIM_00372 or JBDKMCIM_00490 or JBDKMCIM_00663 or JBDKMCIM_01780 or JBDKMCIM_04575
   MetaNetX MNXR100750

159. Hypoxanthine transport via diffusion (extracellular to periplasm) (HYXNtex)
   Hypoxanthine [extracellular space] <-> Hypoxanthine [periplasm]
   Genes: JBDKMCIM_00005 or JBDKMCIM_00372 or JBDKMCIM_00490 or JBDKMCIM_00663 or JBDKMCIM_00718 or JBDKMCIM_01780 or JBDKMCIM_04445 or JBDKMCIM_04575
   MetaNetX MNXR100749

160. Proton transport via diffusion (extracellular to periplasm) (Htex)
   H+ [extracellular space] <-> H+ [periplasm]
   Genes: JBDKMCIM_00005 or JBDKMCIM_00372 or JBDKMCIM_00490 or JBDKMCIM_00663 or JBDKMCIM_00718 or JBDKMCIM_01780 or JBDKMCIM_04445 or JBDKMCIM_04575
   Rhea 34979, 34980; MetaNetX MNXR100765

161. Citrate transport via diffusion extracellular to periplasm (ICITtex)
   Isocitrate [extracellular space] <-> Isocitrate [periplasm]
   Genes: JBDKMCIM_00372 or JBDKMCIM_00663 or JBDKMCIM_01780 or JBDKMCIM_04575
   MetaNetX MNXR100788

162. L-idonate transport via diffusion (extracellular to periplasm) (IDONtex)
   L-Idonate [extracellular space] <-> L-Idonate [periplasm]
   Genes: JBDKMCIM_00005 or JBDKMCIM_00372 or JBDKMCIM_00490 or JBDKMCIM_00663 or JBDKMCIM_01780 or JBDKMCIM_04575
   MetaNetX MNXR100804

163. L-isoleucine transport via diffusion (extracellular to periplasm) (ILEtex)
   L-Isoleucine [extracellular space] <-> L-Isoleucine [periplasm]
   Genes: JBDKMCIM_00005 or JBDKMCIM_00372 or JBDKMCIM_00490 or JBDKMCIM_00663 or JBDKMCIM_00718 or JBDKMCIM_01780 or JBDKMCIM_04445 or JBDKMCIM_04575
   MetaNetX MNXR100824

164. IMP transport via diffusion (extracellular to periplasm) (IMPtex)
   IMP [extracellular space] <-> IMP [periplasm]
   Genes: JBDKMCIM_00005 or JBDKMCIM_00372 or JBDKMCIM_00490 or JBDKMCIM_00663 or JBDKMCIM_01780 or JBDKMCIM_04575
   MetaNetX MNXR100831

165. Indole transport via diffusion (extracellular to periplasm) (INDOLEtex)
   Indole [extracellular space] <-> Indole [periplasm]
   Genes: JBDKMCIM_00005 or JBDKMCIM_00372 or JBDKMCIM_00490 or JBDKMCIM_00663 or JBDKMCIM_01780 or JBDKMCIM_04575
   MetaNetX MNXR100836

166. Inositol transport via diffusion (extracellular to periplasm) (INSTtex)
   Myo-Inositol [extracellular space] <-> Myo-Inositol [periplasm]
   Genes: JBDKMCIM_00005 or JBDKMCIM_00372 or JBDKMCIM_00490 or JBDKMCIM_00663 or JBDKMCIM_01780 or JBDKMCIM_04575
   Rhea 32867, 32868; MetaNetX MNXR100848

167. Isethionate transport via diffusion (extracellular to periplasm) (ISETACtex)
   Isethionic acid [extracellular space] <-> Isethionic acid [periplasm]
   Genes: JBDKMCIM_00005 or JBDKMCIM_00372 or JBDKMCIM_00490 or JBDKMCIM_00663 or JBDKMCIM_00718 or JBDKMCIM_01780 or JBDKMCIM_04445 or JBDKMCIM_04575
   MetaNetX MNXR100881

168. Potassium transport via diffusion (extracellular to periplasm) (Ktex)
   Potassium [extracellular space] <-> Potassium [periplasm]
   Genes: JBDKMCIM_00005 or JBDKMCIM_00372 or JBDKMCIM_00490 or JBDKMCIM_00663 or JBDKMCIM_00718 or JBDKMCIM_01780 or JBDKMCIM_04445 or JBDKMCIM_04575
   Rhea 29463, 29464; MetaNetX MNXR100950

169. L-alanyl-D-glutamate transport via diffusion (extracellular to periplasm) (LALADGLUtex)
   L-alanine-D-glutamate [extracellular space] <-> L-alanine-D-glutamate [periplasm]
   Genes: JBDKMCIM_00372 or JBDKMCIM_00663 or JBDKMCIM_01780
   Rhea 35127, 35128; MetaNetX MNXR101003

170. L-alanyl-L-glutamate transport via diffusion (extracellular to periplasm) (LALALGLUtex)
   L-alanine-L-glutamate [extracellular space] <-> L-alanine-L-glutamate [periplasm]
   Genes: JBDKMCIM_00372 or JBDKMCIM_00663 or JBDKMCIM_01780
   Rhea 35135, 35136; MetaNetX MNXR101005

171. Lactose transport via diffusion (extracellular to periplasm) (LCTStex)
   Lactose [extracellular space] <-> Lactose [periplasm]
   Genes: JBDKMCIM_00005 or JBDKMCIM_00372 or JBDKMCIM_00490 or JBDKMCIM_00663 or JBDKMCIM_01780 or JBDKMCIM_04575
   MetaNetX MNXR101027

172. L-leucine transport via diffusion (extracellular to periplasm) (LEUtex)
   L-Leucine [extracellular space] <-> L-Leucine [periplasm]
   Genes: JBDKMCIM_00005 or JBDKMCIM_00372 or JBDKMCIM_00490 or JBDKMCIM_00663 or JBDKMCIM_00718 or JBDKMCIM_01780 or JBDKMCIM_04445 or JBDKMCIM_04575
   MetaNetX MNXR101057

173. Lipoate transport via diffusion (extracellular to periplasm) (LIPOtex)
   Lipoate [extracellular space] <-> Lipoate [periplasm]
   Genes: JBDKMCIM_00372 or JBDKMCIM_00663 or JBDKMCIM_01780
   Rhea 29755, 29756; MetaNetX MNXR101092

174. L-lysine transport via diffusion (extracellular to periplasm) (LYStex)
   L-Lysine [extracellular space] <-> L-Lysine [periplasm]
   Genes: JBDKMCIM_00005 or JBDKMCIM_00372 or JBDKMCIM_00490 or JBDKMCIM_00663 or JBDKMCIM_00718 or JBDKMCIM_01154 or JBDKMCIM_01780 or JBDKMCIM_04445 or JBDKMCIM_04575
   MetaNetX MNXR101269

175. L-Lyxose transport via diffusion (extracellular to periplasm) (LYXtex)
   L-Lyxose [extracellular space] <-> L-Lyxose [periplasm]
   Genes: JBDKMCIM_00005 or JBDKMCIM_00372 or JBDKMCIM_00490 or JBDKMCIM_00663 or JBDKMCIM_01780 or JBDKMCIM_04575
   MetaNetX MNXR101272

176. L-lactate transport via diffusion (extracellular to periplasm) (L_LACtex)
   L-Lactate [extracellular space] <-> L-Lactate [periplasm]
   Genes: JBDKMCIM_00005 or JBDKMCIM_00372 or JBDKMCIM_00490 or JBDKMCIM_00663 or JBDKMCIM_01780 or JBDKMCIM_04575
   Rhea 34987, 34988; MetaNetX MNXR100999

177. D-Malate transport via diffusion (extracellular to periplasm) (MALDtex)
   D-Malate [extracellular space] <-> D-Malate [periplasm]
   Genes: JBDKMCIM_00005 or JBDKMCIM_00372 or JBDKMCIM_00490 or JBDKMCIM_00663 or JBDKMCIM_01780 or JBDKMCIM_04575
   MetaNetX MNXR101341

178. Malate transport via diffusion (extracellular to periplasm) (MALtex)
   L-Malate [extracellular space] <-> L-Malate [periplasm]
   Genes: JBDKMCIM_00005 or JBDKMCIM_00372 or JBDKMCIM_00490 or JBDKMCIM_00663 or JBDKMCIM_01780 or JBDKMCIM_04575
   MetaNetX MNXR101367

179. Mannose 6-phosphate transport via diffusion (extracellular to periplasm) (MAN6Ptex)
   D-Mannose 6-phosphate [extracellular space] <-> D-Mannose 6-phosphate [periplasm]
   Genes: JBDKMCIM_00005 or JBDKMCIM_00372 or JBDKMCIM_00490 or JBDKMCIM_00663 or JBDKMCIM_01780 or JBDKMCIM_04575
   MetaNetX MNXR101385

180. 2-O-alpha-mannosyl-D-glycerate transport via diffusion (extracellular to periplasm) (MANGLYCtex)
   2(alpha-D-Mannosyl)-D-glycerate [extracellular space] <-> 2(alpha-D-Mannosyl)-D-glycerate [periplasm]
   Genes: JBDKMCIM_00005 or JBDKMCIM_00372 or JBDKMCIM_00490 or JBDKMCIM_00663 or JBDKMCIM_01780 or JBDKMCIM_04575
   MetaNetX MNXR101395

181. D-mannose transport via diffusion (extracellular to periplasm) (MANtex)
   D-Mannose [extracellular space] <-> D-Mannose [periplasm]
   Genes: JBDKMCIM_00005 or JBDKMCIM_00372 or JBDKMCIM_00490 or JBDKMCIM_00663 or JBDKMCIM_01780 or JBDKMCIM_04575
   MetaNetX MNXR101402

182. Melibiose transport via diffusion (extracellular to periplasm) (MELIBtex)
   Melibiose [extracellular space] <-> Melibiose [periplasm]
   Genes: JBDKMCIM_00005 or JBDKMCIM_00372 or JBDKMCIM_00490 or JBDKMCIM_00663 or JBDKMCIM_01780 or JBDKMCIM_04575
   MetaNetX MNXR138589

183. Methanol transport via diffusion (extracellular to periplasm) (MEOHtex)
   Methanol [extracellular space] <-> Methanol [periplasm]
   Genes: JBDKMCIM_00372 or JBDKMCIM_00663 or JBDKMCIM_00718 or JBDKMCIM_01780 or JBDKMCIM_04445 (can also be spontaneous)
   Rhea 34871, 34872; MetaNetX MNXR101464

184. D-methionine transport via diffusion (extracellular to periplasm) (METDtex)
   D-Methionine [extracellular space] <-> D-Methionine [periplasm]
   Genes: JBDKMCIM_00005 or JBDKMCIM_00372 or JBDKMCIM_00490 or JBDKMCIM_00663 or JBDKMCIM_01780 or JBDKMCIM_04575
   Rhea 34911, 34912; MetaNetX MNXR101473

185. L-methionine S-oxide diffusion (extracellular) (METSOX1tex)
   L-Methionine Sulfoxide [extracellular space] <-> L-Methionine Sulfoxide [periplasm]
   Genes: JBDKMCIM_00005 or JBDKMCIM_00372 or JBDKMCIM_00490 or JBDKMCIM_00663 or JBDKMCIM_01780 or JBDKMCIM_04575
   MetaNetX MNXR101483

186. L-methionine R-oxide diffusion (extracellular) (METSOX2tex)
   L-methionine-R-sulfoxide [extracellular space] <-> L-methionine-R-sulfoxide [periplasm]
   Genes: JBDKMCIM_00005 or JBDKMCIM_00372 or JBDKMCIM_00490 or JBDKMCIM_00663 or JBDKMCIM_01780 or JBDKMCIM_04575
   MetaNetX MNXR138593